One subsystem of Path2Models BMID000000142173, a genome-scale metabolic model of Riemerella anatipestifer RA-CH-2: 14 reactions and 10 genes.
The model assigns no subsystems; reactions are grouped by the KEGG pathway of their KEGG reaction, so a group may be only a fragment of its pathway. Arrows are two-way because the pipeline did not curate directions.

1. UDP-N-acetylmuramoyl-L-alanyl-D-glutamyl-meso-2,6-diaminoheptanedioate:D-alanyl-D-alanine ligase(ADP-forming), EC 6.3.2.10, 6.3.2.15
   H(+) + UDP-N-acetylmuramoyl-L-alanyl-D-glutamyl-6-carboxy-L-lysyl-D-alanyl-D-alanine + ADP + phosphate <-> UDP-N-acetylmuramoyl-L-alanyl-D-gamma-glutamyl-meso-2,6-diaminoheptanedioate(4-) + ATP + D-alanyl-D-alanine  (intracellular)
   Genes: G148_1538

2. D-alanine:D-alanine ligase (ADP-forming), EC 6.3.2.4
   H(+) + D-alanyl-D-alanine + ADP + phosphate <-> 2 D-alanine zwitterion + ATP  (intracellular)
   Genes: G148_2010

3. UDP-N-acetylmuramoyl-L-alanyl-D-glutamyl-L-lysine:alanyl-D-alanine ligase (ADP-forming), EC 6.3.2.10
   H(+) + ADP + UDP-N-acetyl-alpha-D-muramoyl-L-alanyl-gamma-D-glutamyl-L-lysyl-D-alanyl-D-alanine + phosphate <-> ATP + D-alanyl-D-alanine + UDP-N-acetylmuramoyl-L-alanyl-D-gamma-glutamyl-L-lysine(3-)  (intracellular)
   Genes: G148_1538

4. UDP-N-acetylmuramoyl-L-alanyl-D-glutamate:(L)-meso-2,6-diaminoheptanedioate gamma-ligase (ADP-forming), EC 6.3.2.13
   H(+) + UDP-N-acetylmuramoyl-L-alanyl-D-gamma-glutamyl-meso-2,6-diaminoheptanedioate(4-) + ADP + phosphate <-> ATP + meso-2,6-diaminopimelic acid dizwitterion + UDP-N-acetylmuramoyl-L-alanyl-D-glutamate(4-)  (intracellular)
   Genes: G148_0569

5. UDP-N-acetylmuramoyl-L-alanine:D-glutamate ligase(ADP-forming), EC 6.3.2.9
   H(+) + ADP + phosphate + UDP-N-acetylmuramoyl-L-alanyl-D-glutamate(4-) <-> UDP-N-acetylmuramoyl-L-alaninate(3-) + ATP + D-glutamate  (intracellular)
   Genes: G148_0571

6. UDP-N-acetylmuramate:L-alanine ligase (ADP-forming), EC 6.3.2.8
   H(+) + UDP-N-acetylmuramoyl-L-alaninate(3-) + ADP + phosphate <-> ATP + L-alanine zwitterion + UDP-N-acetyl-alpha-D-muramate  (intracellular)
   Genes: G148_0574

7. UDP-N-acetylmuramate:NADP+ oxidoreductase, EC 1.1.1.158
   H(+) + NADH(2-) + UDP-N-acetyl-3-O-(1-carboxylatovinyl)-alpha-D-glucosamine <-> UDP-N-acetyl-alpha-D-muramate + NAD(+)  (intracellular)
   Genes: G148_0452

8. UDP-N-acetylmuramate:NADP+ oxidoreductase, EC 1.1.1.158
   H(+) + UDP-N-acetyl-3-O-(1-carboxylatovinyl)-alpha-D-glucosamine + NADPH <-> NADP(+) + UDP-N-acetyl-alpha-D-muramate  (intracellular)
   Genes: G148_0452

9. undecaprenyl-diphosphate phosphohydrolase, EC 3.6.1.27
   H2O + Undecaprenyl diphosphate <-> H(+) + ditrans,octacis-undecaprenyl phosphate + phosphate  (intracellular)
   Genes: G148_1619

10. UDPMurAc(oyl-L-Ala-D-gamma-Glu-L-Lys-D-Ala-D-Ala):undecaprenyl-phosphate phospho-N-acetylmuramoyl-pentapeptide-transferase, EC 2.7.8.13
   undecaprenyldiphosphonato-N-acetylmuramoyl-L-alanyl-D-gamma-glutamyl-L-lysyl-D-alanyl-D-alanine + UMP(2-) <-> UDP-N-acetyl-alpha-D-muramoyl-L-alanyl-gamma-D-glutamyl-L-lysyl-D-alanyl-D-alanine + ditrans,octacis-undecaprenyl phosphate  (intracellular)
   Genes: G148_0570

11. UDP-N-acetylmuramoyl-L-alanyl-gamma-D-glutamyl-meso-2,6-diaminopimeloyl-D-alanyl-D-alanine:undecaprenyl-phosphate phospho-N-acetylmuramoyl-pentapeptide-transferase, EC 2.7.8.13
   UDP-N-acetylmuramoyl-L-alanyl-D-glutamyl-6-carboxy-L-lysyl-D-alanyl-D-alanine + ditrans,octacis-undecaprenyl phosphate <-> N-acetylmuramoyl-L-alanyl-D-glutamyl-meso-2,6-diaminopimelyl-D-alanyl-D-alanine-diphosphoundecaprenol + UMP(2-)  (intracellular)
   Genes: G148_0570

12. UDP-N-acetyl-D-glucosamine:undecaprenyl-diphospho-N-acetylmuramoyl-L-alanyl-gamma-D-glutamyl-meso-2,6-diaminopimeloyl-D-alanyl-D-alanine 4-beta-N-acetylglucosaminlytransferase, EC 2.4.1.227
   H(+) + N-acetylmuramoyl-L-alanyl-D-glutamyl-meso-2,6-diaminopimelyl-D-alanyl-D-alanine-diphosphoundecaprenyl-N-acetylglucosamine + UDP <-> N-acetylmuramoyl-L-alanyl-D-glutamyl-meso-2,6-diaminopimelyl-D-alanyl-D-alanine-diphosphoundecaprenol + UDP-N-acetyl-alpha-D-glucosamine(2-)  (intracellular)
   Genes: G148_0573

13. Phosphoenolpyruvate:UDP-N-acetyl-D-glucosamine 1-carboxyvinyl-transferase, EC 2.5.1.7
   UDP-N-acetyl-alpha-D-glucosamine(2-) + phosphoenolpyruvate <-> UDP-N-acetyl-3-O-(1-carboxylatovinyl)-alpha-D-glucosamine + phosphate  (intracellular)
   Genes: G148_0459

14. UDP-N-acetyl-D-glucosamine:N-acetyl-alpha-D-muramyl(oyl-L-Ala-gamma-D-Glu-L-Lys-D-Ala-D-Ala)-diphosphoundecaprenol 4-beta-N-acetylglucosaminlytransferase, EC 2.4.1.227
   H(+) + undecaprenyldiphosphonato-N-acetyl-(N-acetylglucosaminyl)muramoyl-L-alanyl-gamma-D-glutamyl-L-lysyl-D-alanyl-D-alanine + UDP <-> undecaprenyldiphosphonato-N-acetylmuramoyl-L-alanyl-D-gamma-glutamyl-L-lysyl-D-alanyl-D-alanine + UDP-N-acetyl-alpha-D-glucosamine(2-)  (intracellular)
   Genes: G148_0573

Genes: G148_1538, G148_0569, G148_0574, G148_0571, G148_2010, G148_0459, G148_0452, G148_1619, G148_0573, G148_0570

Subsystem: Peptidoglycan biosynthesis